AGORA2 Staphylococcus aureus M2: Fatty acid oxidation
Organism: Staphylococcus aureus M2
9 reactions and 7 genes.

- Acetyl-CoA + Butanoyl-CoA <-> 3-Oxohexanoyl-CoA + CoA in the cytosol. acetyl-CoA C-acyltransferase (butanoyl-CoA) (r) (EC 2.3.1.16), encoded by (C679_RS0111745 or C679_RS0114410) or (C679_RS0114410 or C679_RS0111745).
- Acetyl-CoA + Hexanoyl-CoA (n-C6:0CoA) <-> 3-Oxooctanoyl-CoA + CoA in the cytosol. acetyl-CoA C-acyltransferase (hexanoyl-CoA) (r) (EC 2.3.1.16), encoded by C679_RS0114410 or C679_RS0111745.
- Acetyl-CoA + Octanoyl-CoA (n-C8:0CoA) <-> 3-Oxodecanoyl-CoA + CoA in the cytosol. acetyl-CoA C-acyltransferase (octanoyl-CoA) (r) (EC 2.3.1.16), encoded by C679_RS0114410 or C679_RS0111745.
- Acetyl-CoA + Decanoyl-CoA (n-C10:0CoA) <-> 3-Oxododecanoyl-CoA + CoA in the cytosol. acetyl-CoA C-acyltransferase (decanoyl-CoA) (r) (EC 2.3.1.16), encoded by C679_RS0114410 or C679_RS0111745.
- Acetyl-CoA + Dodecanoyl-CoA (n-C12:0CoA) <-> 3-Oxotetradecanoyl-CoA + CoA in the cytosol. acetyl-CoA C-acyltransferase (dodecanoyl-CoA) (r) (EC 2.3.1.16), encoded by C679_RS0114410 or C679_RS0111745.
- Acetyl-CoA + Tetradecanoyl-CoA (n-C14:0CoA) <-> 3-oxopalmitoyl-CoA(4-) + CoA in the cytosol. acetyl-CoA C-acyltransferase (tetradecanoyl-CoA) (r) (EC 2.3.1.16), encoded by C679_RS0111745 or C679_RS0114410.
- Acetyl-CoA + ATP + Bicarbonate -> ADP + H+ + Malonyl-CoA + phosphate in the cytosol. Acetyl Coenzyme A Carboxylase (EC 6.4.1.2), encoded by C679_RS0111330 or C679_RS0111335.
- acyl carrier protein + Malonyl-CoA <-> CoA + Malonyl-[acyl-carrier protein] in the cytosol. Malonyl Coenzyme A-Acp Transacylase (EC 2.3.1.85), encoded by C679_RS0103065.
- acyl carrier protein + Acetyl-CoA <-> Acetyl-ACP + CoA in the cytosol. Acetyl Coenzyme A Acp Transacylase (EC 2.3.1.38), encoded by C679_RS0107705 and C679_RS0107700.